Pentose phosphate pathway in an organism or community that the file does not name
Subsystem of SRR9205606.asm1 (Gibbons-Lab/2021_microbiome_course_data), a genome-scale metabolic model of an organism or community that the file does not name. It holds 15 reactions and 17 genes.
The model file names no subsystems; reactions are grouped by the subsystem or pathway that their identifiers have in BiGG, VMH, KEGG or MetaCyc, so a group may be only a fragment of its pathway.

reaction | equation | compartment | EC | gene rule | PMID
G6PDH2r: Glucose 6-phosphate dehydrogenase | D-Glucose 6-phosphate + NADP+ ⇌ 6-phospho-D-glucono-1,5-lactone + H+ + NADPH | cytosol | 1.1.1.363, 1.1.1.49 | k141_114_87 | -
PGL: 6-phosphogluconolactonase | 6-phospho-D-glucono-1,5-lactone + H2O → 6-Phospho-D-gluconate + H+ | cytosol | 3.1.1.31 | k141_114_87 or k141_114_88 or k141_87_93 | -
EDD: 6-phosphogluconate dehydratase | 6-Phospho-D-gluconate → 2-Dehydro-3-deoxy-D-gluconate 6-phosphate + H2O | cytosol | 4.2.1.12 | k141_4_103 | -
EDA: 2-dehydro-3-deoxy-phosphogluconate aldolase | 2-Dehydro-3-deoxy-D-gluconate 6-phosphate → Glyceraldehyde 3-phosphate + Pyruvate | cytosol | 4.1.2.14, 4.1.2.55 | k141_99_56 | -
TALA: Transaldolase | Glyceraldehyde 3-phosphate + Sedoheptulose 7-phosphate ⇌ D-Erythrose 4-phosphate + D-Fructose 6-phosphate | cytosol | 2.2.1.2 | k141_108_121 | -
FBA3: Sedoheptulose 1,7-bisphosphate D-glyceraldehyde-3-phosphate-lyase | Sedoheptulose 1,7-bisphosphate ⇌ Dihydroxyacetone phosphate + D-Erythrose 4-phosphate | cytosol | 4.1.2.13 | k141_108_60 | -
TKT2: Transketolase | D-Erythrose 4-phosphate + D-Xylulose 5-phosphate ⇌ D-Fructose 6-phosphate + Glyceraldehyde 3-phosphate | cytosol | 2.2.1.1 | k141_135_97 | -
TKT1: Transketolase | Alpha-D-Ribose 5-phosphate + D-Xylulose 5-phosphate ⇌ Glyceraldehyde 3-phosphate + Sedoheptulose 7-phosphate | cytosol | 2.2.1.1 | k141_135_97 | -
PFK_3: Phosphofructokinase (s7p) | ATP + Sedoheptulose 7-phosphate → ADP + H+ + Sedoheptulose 1,7-bisphosphate | cytosol | 2.7.1.11 | k141_105_45 or k141_4_119 or k141_57_211 | -
SBP: Sedoheptulose-bisphosphatase | H2O + Sedoheptulose 1,7-bisphosphate → Phosphate + Sedoheptulose 7-phosphate | cytosol | 3.1.3.11, 3.1.3.37 | k141_114_79 | -
GND: Phosphogluconate dehydrogenase | 6-Phospho-D-gluconate + NADP+ → CO2 + NADPH + D-Ribulose 5-phosphate | cytosol | 1.1.1.351, 1.1.1.44 | k141_114_86 | -
RPE: Ribulose 5-phosphate 3-epimerase | D-Ribulose 5-phosphate ⇌ D-Xylulose 5-phosphate | cytosol | 5.1.3.1 | k141_39_79 | -
RPI: Ribose-5-phosphate isomerase | Alpha-D-Ribose 5-phosphate ⇌ D-Ribulose 5-phosphate | cytosol | 5.3.1.6 | k141_135_96 or k141_4_160 | -
G6PI: Glucose 6 phosphate isomerase | D-Glucose 6-phosphate ⇌ Beta D glucose 6 phosphate | cytosol | 5.1.3.15, 5.3.1.9 | k141_57_55 | -
G6PBDH: Beta-D-Glucose-6-phosphate NADP+ 1-oxoreductase | Beta D glucose 6 phosphate + NADP+ → 6-phospho-D-glucono-1,5-lactone + H+ + NADPH | cytosol | 1.1.1.363, 1.1.1.49 | k141_114_87 | -